# Biosynthesis of cofactors - Arthrobacter sp. MN05-02
KEGG pathway artm01240
Organism: Arthrobacter sp. MN05-02 (Prokaryotes > Bacteria > Actinomycetota > Arthrobacter)
The steps and any description are KEGG's general ones. This genome's genes are matched to them by orthology.
Only part of this genome's gene assignments is listed here.
Class: Pathway map

## Pyrimidine ribonucleotide biosynthesis, UMP => UDP/UTP,CDP/CTP (module M00052, complete in this genome)
Step 1: UMP <=> UDP. ATP + UMP <=> ADP + UDP (R00158, EC 2.7.4.22). Catalysed by uridylate kinase: pyrH (MN0502_11610).
Step 2: UDP <=> UTP. ATP + UDP <=> ADP + UTP (R00156, EC 2.7.4.6). Catalysed by nucleoside-diphosphate kinase: ndk (MN0502_18500).
Step 3: UTP => CTP. ATP + UTP + Ammonia <=> ADP + Orthophosphate + CTP (R00571, EC 6.3.4.2). Catalysed by CTP synthase: pyrG (MN0502_12950). Alternatively: ATP + UTP + L-Glutamine + H2O <=> ADP + Orthophosphate + CTP + L-Glutamate (R00573, EC 6.3.4.2). Catalysed by CTP synthase: pyrG.
Step 4: CTP <=> CDP. ATP + CDP <=> ADP + CTP (R00570, EC 2.7.4.6). Catalysed by nucleoside-diphosphate kinase: ndk.

## Adenine ribonucleotide biosynthesis, IMP => ADP,ATP (module M00049, complete in this genome)
Step 1: IMP => N6-(1,2-Dicarboxyethyl)-AMP. GTP + IMP + L-Aspartate <=> GDP + Orthophosphate + N6-(1,2-Dicarboxyethyl)-AMP (R01135, EC 6.3.4.4). Catalysed by adenylosuccinate synthase: purA (MN0502_03750).
Step 2: N6-(1,2-Dicarboxyethyl)-AMP => AMP. N6-(1,2-Dicarboxyethyl)-AMP <=> Fumarate + AMP (R01083, EC 4.3.2.2). Catalysed by adenylosuccinate lyase: MN0502_31650.
Step 3: AMP => ADP. ATP + AMP <=> 2 ADP (R00127, EC 2.7.4.3). Catalysed by adenylate kinase: adk (MN0502_25170).
Step 4: ADP => ATP. ATP + NDP <=> ADP + Nucleoside triphosphate (R00331, EC 2.7.4.6). Catalysed by nucleoside-diphosphate kinase: ndk.

## C1-unit interconversion, prokaryotes (module M00140, complete in this genome)
Step 1: Tetrahydrofolate => 5,10-Methylenetetrahydrofolate. 5,10-Methylenetetrahydrofolate + Glycine + H2O <=> Tetrahydrofolate + L-Serine (R00945, EC 2.1.2.1). Catalysed by glycine hydroxymethyltransferase: glyA (MN0502_08930).
Step 2: 5,10-Methylenetetrahydrofolate <=> 5,10-Methenyltetrahydrofolate. 5,10-Methylenetetrahydrofolate + NADP+ <=> 5,10-Methenyltetrahydrofolate + NADPH (R01220, EC 1.5.1.5). Catalysed by methylenetetrahydrofolate dehydrogenase (NADP+) / methenyltetrahydrofolate cyclohydrolase: folD (MN0502_08940).
Step 3: 5,10-Methenyltetrahydrofolate <=> 10-Formyltetrahydrofolate. 5,10-Methenyltetrahydrofolate + H2O <=> 10-Formyltetrahydrofolate + H+ (R01655, EC 3.5.4.9). Catalysed by methylenetetrahydrofolate dehydrogenase (NADP+) / methenyltetrahydrofolate cyclohydrolase: folD.
Step 4: 10-Formyltetrahydrofolate => Tetrahydrofolate. Tetrahydrofolate + Formate + ATP <=> ADP + Orthophosphate + 10-Formyltetrahydrofolate (R00943, EC 6.3.4.3). Catalysed by formate--tetrahydrofolate ligase: fhs (MN0502_33490).

## Lipoic acid biosynthesis, plants and bacteria, octanoyl-ACP => dihydrolipoyl-E2/H (module M00881, complete in this genome)
Step 1: Octanoyl-[acp] => [Lipoyl-carrier protein E2]-N6-octanoyl-L-lysine. Octanoyl-[acp] + Lipoyl-carrier protein E2 <=> [Lipoyl-carrier protein E2]-N6-octanoyl-L-lysine + Acyl-carrier protein (R12427, EC 2.3.1.181). Catalysed by lipoyl(octanoyl) transferase: lipB (MN0502_13760).
Step 2: [Lipoyl-carrier protein E2]-N6-octanoyl-L-lysine => Enzyme N6-(dihydrolipoyl)lysine. [Lipoyl-carrier protein E2]-N6-octanoyl-L-lysine + [Fe-S] cluster scaffold protein carrying a [4Fe-4S]2+ cluster + 2 S-Adenosyl-L-methionine + 2 Reduced [2Fe-2S] ferredoxin + 8 H+ <=> Enzyme N6-(dihydrolipoyl)lysine + [Fe-S] cluster scaffold protein + 2 Hydrogen sulfide + 4 Fe2+ + 2 L-Methionine + 2 5'-Deoxyadenosine + 2 Oxidized [2Fe-2S] ferredoxin (R12423, EC 2.8.1.8). Catalysed by lipoyl synthase: lipA (MN0502_13750).
Step 3: From the substrate of step 1: Octanoyl-[acp] => [Glycine cleavage system H]-N6-octanoyl-L-lysine. Octanoyl-[acp] + Glycine cleavage system H <=> [Glycine cleavage system H]-N6-octanoyl-L-lysine + Acyl-carrier protein (R12428, EC 2.3.1.181). Catalysed by lipoyl(octanoyl) transferase: lipB.
Step 4: [Glycine cleavage system H]-N6-octanoyl-L-lysine => Dihydrolipoylprotein. [Glycine cleavage system H]-N6-octanoyl-L-lysine + [Fe-S] cluster scaffold protein carrying a [4Fe-4S]2+ cluster + 2 S-Adenosyl-L-methionine + 2 Reduced [2Fe-2S] ferredoxin + 8 H+ <=> Dihydrolipoylprotein + [Fe-S] cluster scaffold protein + 2 Hydrogen sulfide + 4 Fe2+ + 2 L-Methionine + 2 5'-Deoxyadenosine + 2 Oxidized [2Fe-2S] ferredoxin (R12424, EC 2.8.1.8). Catalysed by lipoyl synthase: lipA.

## Menaquinone biosynthesis, chorismate (+ polyprenyl-PP) => menaquinol (module M00116, partly present)
Step 1: Chorismate <=> Isochorismate (R01717, EC 5.4.4.2). Catalysed by menaquinone-specific isochorismate synthase: MN0502_26840.
Step 2: Isochorismate => 2-Succinyl-5-enolpyruvyl-6-hydroxy-3-cyclohexene-1-carboxylate. Isochorismate + 2-Oxoglutarate <=> 2-Succinyl-5-enolpyruvyl-6-hydroxy-3-cyclohexene-1-carboxylate + CO2 (R08165, EC 2.2.1.9). Catalysed by 2-succinyl-5-enolpyruvyl-6-hydroxy-3-cyclohexene-1-carboxylate synthase: menD (MN0502_26890).
Step 3: 2-Succinyl-5-enolpyruvyl-6-hydroxy-3-cyclohexene-1-carboxylate => (1R,6R)-6-Hydroxy-2-succinylcyclohexa-2,4-diene-1-carboxylate. Reaction R08166.
Step 4: (1R,6R)-6-Hydroxy-2-succinylcyclohexa-2,4-diene-1-carboxylate => 2-Succinylbenzoate. 2-Succinylbenzoate + H2O <=> (1R,6R)-6-Hydroxy-2-succinylcyclohexa-2,4-diene-1-carboxylate (R04031, EC 4.2.1.113). Catalysed by o-succinylbenzoate synthase: menC (MN0502_26910).
Step 5: 2-Succinylbenzoate => 2-Succinylbenzoyl-CoA. ATP + 2-Succinylbenzoate + CoA <=> AMP + Diphosphate + 2-Succinylbenzoyl-CoA (R04030, EC 6.2.1.26). Catalysed by o-succinylbenzoate---CoA ligase: menE (MN0502_27620).
Step 6: 2-Succinylbenzoyl-CoA => 1,4-Dihydroxy-2-naphthoyl-CoA. 2-Succinylbenzoyl-CoA <=> 1,4-Dihydroxy-2-naphthoyl-CoA + H2O (R07263, EC 4.1.3.36). Catalysed by naphthoate synthase: menB (MN0502_27610).
Step 7: 1,4-Dihydroxy-2-naphthoyl-CoA => 1,4-Dihydroxy-2-naphthoate. Reaction R07262.
Step 8: 1,4-Dihydroxy-2-naphthoate + all-trans-Polyprenyl diphosphate => Demethylmenaquinol. all-trans-Polyprenyl diphosphate + 1,4-Dihydroxy-2-naphthoate <=> Demethylmenaquinol + Diphosphate + CO2 (R10757, EC 2.5.1.74). Catalysed by 1,4-dihydroxy-2-naphthoate polyprenyltransferase: menA (MN0502_27630).
Step 9: Demethylmenaquinol => Menaquinol. Demethylmenaquinol + S-Adenosyl-L-methionine <=> Menaquinol + S-Adenosyl-L-homocysteine (R09736, EC 2.1.1.163). Catalysed by demethylmenaquinone methyltransferase / 2-methoxy-6-polyprenyl-1,4-benzoquinol methylase: menG (MN0502_26830).

## De novo pyrimidine biosynthesis, glutamine (+ PRPP) => UMP (module M00051, partly present)
Step 1: L-Glutamine => Carbamoyl phosphate. 2 ATP + L-Glutamine + HCO3- + H2O <=> 2 ADP + Orthophosphate + L-Glutamate + Carbamoyl phosphate (R00575, EC 6.3.5.5). Catalysed by carbamoyl-phosphate synthase large subunit: carB (MN0502_18060); carbamoyl-phosphate synthase small subunit: carA (MN0502_18070).
Step 2: Carbamoyl phosphate => N-Carbamoyl-L-aspartate. Carbamoyl phosphate + L-Aspartate <=> Orthophosphate + N-Carbamoyl-L-aspartate (R01397, EC 2.1.3.2). Catalysed by aspartate carbamoyltransferase catalytic subunit: pyrB (MN0502_18100).
Step 3: N-Carbamoyl-L-aspartate => (S)-Dihydroorotate. (S)-Dihydroorotate + H2O <=> N-Carbamoyl-L-aspartate (R01993, EC 3.5.2.3). Catalysed by dihydroorotase: pyrC (MN0502_18090).
Step 4: (S)-Dihydroorotate => Orotate. (S)-Dihydroorotate + Quinone <=> Orotate + Hydroquinone (R01868, EC 1.3.5.2). Catalysed by dihydroorotate dehydrogenase: pyrD (MN0502_17590).
Step 5: Orotate + 5-Phospho-alpha-D-ribose 1-diphosphate => Orotidine 5'-phosphate. Orotidine 5'-phosphate + Diphosphate <=> Orotate + 5-Phospho-alpha-D-ribose 1-diphosphate (R01870, EC 2.4.2.10). Catalysed by orotate phosphoribosyltransferase: pyrE (MN0502_03640).
Step 6: Orotidine 5'-phosphate => UMP. Orotidine 5'-phosphate <=> UMP + CO2 (R00965, EC 4.1.1.23). Catalysed by orotidine-5'-phosphate decarboxylase: MN0502_18050.

## Heme biosynthesis, plants and bacteria, glutamate => heme (module M00121, partly present)
Step 1: L-Glutamate => L-Glutamyl-tRNA(Glu). Reaction R05578.
Step 2: L-Glutamyl-tRNA(Glu) => (S)-4-Amino-5-oxopentanoate. L-Glutamyl-tRNA(Glu) + NADPH + H+ <=> (S)-4-Amino-5-oxopentanoate + tRNA(Glu) + NADP+ (R04109, EC 1.2.1.70). Catalysed by glutamyl-tRNA reductase: hemA (MN0502_22820).
Step 3: (S)-4-Amino-5-oxopentanoate => 5-Aminolevulinate. 5-Aminolevulinate <=> (S)-4-Amino-5-oxopentanoate (R02272, EC 5.4.3.8). Catalysed by glutamate-1-semialdehyde 2,1-aminomutase: hemL (MN0502_22740).
Step 4: 5-Aminolevulinate => Porphobilinogen. 2 5-Aminolevulinate <=> Porphobilinogen + 2 H2O (R00036, EC 4.2.1.24). Catalysed by porphobilinogen synthase: hemB (MN0502_22750).
Step 5: Porphobilinogen => Hydroxymethylbilane. 4 Porphobilinogen + H2O <=> Hydroxymethylbilane + 4 Ammonia (R00084, EC 2.5.1.61). Catalysed by hydroxymethylbilane synthase: hemC1 (MN0502_22770).
Step 6: Hydroxymethylbilane => Uroporphyrinogen III. Reaction R03165.
Step 7: Uroporphyrinogen III => Coproporphyrinogen III. Uroporphyrinogen III <=> Coproporphyrinogen III + 4 CO2 (R03197, EC 4.1.1.37). Catalysed by uroporphyrinogen decarboxylase: hemE (MN0502_22810).
Step 8: Coproporphyrinogen III => Protoporphyrinogen IX. Reaction R03220 or R06895.
Step 9: Protoporphyrinogen IX => Protoporphyrin. Reaction R03222 or R09489 or R12605.
Step 10: Protoporphyrin => Heme. Protoporphyrin + Fe2+ <=> Heme + 2 H+ (R00310, EC 4.98.1.1). Catalysed by protoporphyrin/coproporphyrin ferrochelatase: hemH (MN0502_22780).

## Pantothenate biosynthesis, valine/L-aspartate => pantothenate (module M00119, partly present)
Step 1: L-Valine <=> 3-Methyl-2-oxobutanoic acid. L-Valine + 2-Oxoglutarate <=> 3-Methyl-2-oxobutanoic acid + L-Glutamate (R01214, EC 2.6.1.42). Catalysed by branched-chain amino acid aminotransferase: ilvE (MN0502_20090).
Step 2: 3-Methyl-2-oxobutanoic acid => 2-Dehydropantoate. 5,10-Methylenetetrahydrofolate + 3-Methyl-2-oxobutanoic acid + H2O <=> Tetrahydrofolate + 2-Dehydropantoate (R01226, EC 2.1.2.11). Catalysed by 3-methyl-2-oxobutanoate hydroxymethyltransferase: panB (MN0502_13690).
Step 3: 2-Dehydropantoate => (R)-Pantoate. Reaction R02472.
Step 4: New starting compound: L-Aspartate => beta-Alanine. L-Aspartate <=> beta-Alanine + CO2 (R00489, EC 4.1.1.11). Catalysed by aspartate 1-decarboxylase: panD (MN0502_29350).
Step 5: (R)-Pantoate + beta-Alanine => Pantothenate. ATP + (R)-Pantoate + beta-Alanine <=> AMP + Diphosphate + Pantothenate (R02473, EC 6.3.2.1). Catalysed by pantoate--beta-alanine ligase: panC (MN0502_00970).

## NAD biosynthesis, aspartate => quinolinate => NAD (module M00115, partly present)
Step 1: L-Aspartate => Iminoaspartate. Reaction R00481 or R07410 or R07407.
Step 2: Iminoaspartate => Quinolinate. Quinolinate + 2 H2O + Orthophosphate <=> Iminoaspartate + Glycerone phosphate (R04292, EC 2.5.1.72). Catalysed by quinolinate synthase: nadA (MN0502_20610).
Step 3: Quinolinate => Nicotinate D-ribonucleotide. Reaction R03348.
Step 4: Nicotinate D-ribonucleotide => Deamino-NAD+. ATP + Nicotinate D-ribonucleotide <=> Diphosphate + Deamino-NAD+ (R03005, EC 2.7.7.18). Catalysed by nicotinate-nucleotide adenylyltransferase: nadD (MN0502_14270).
Step 5: Deamino-NAD+ => NAD+. ATP + Deamino-NAD+ + Ammonia <=> AMP + Diphosphate + NAD+ (R00189, EC 6.3.1.5). Catalysed by NAD+ synthase: nadE (MN0502_03490).

## Molybdenum cofactor biosynthesis, GTP => molybdenum cofactor (module M00880, partly present)
Step 1: GTP => (8S)-3',8-Cyclo-7,8-dihydroguanosine 5'-triphosphate. GTP + S-Adenosyl-L-methionine + Reduced acceptor <=> (8S)-3',8-Cyclo-7,8-dihydroguanosine 5'-triphosphate + 5'-Deoxyadenosine + L-Methionine + Acceptor (R09394, EC 4.1.99.22). Catalysed by GTP 3',8-cyclase: moaA (MN0502_12170).
Step 2: (8S)-3',8-Cyclo-7,8-dihydroguanosine 5'-triphosphate => Precursor Z. (8S)-3',8-Cyclo-7,8-dihydroguanosine 5'-triphosphate + H2O <=> Precursor Z + Diphosphate (R11372, EC 4.6.1.17). Catalysed by cyclic pyranopterin monophosphate synthase: moaC (MN0502_12200).
Step 3: Precursor Z => Molybdopterin. Precursor Z + 2 Thiocarboxy-[sulfur-carrier protein] <=> Molybdopterin + 2 Sulfur-carrier protein (R09395, EC 2.8.1.12). Catalysed by molybdopterin synthase catalytic subunit: moaE (MN0502_12220).
Step 4: Molybdopterin => Adenylated molybdopterin. Reaction R09726.
Step 5: Adenylated molybdopterin => Molybdoenzyme molybdenum cofactor. Reaction R09735.

## Further reactions
  3-Ketoglutaryl-[acp] methyl ester => 3-Hydroxyglutaryl-[acp] methyl ester. 3-Ketoglutaryl-[acp] methyl ester + NADPH + H+ <=> 3-Hydroxyglutaryl-[acp] methyl ester + NADP+ (R10116, EC 1.1.1.100). Catalysed by 3-oxoacyl-[acyl-carrier protein] reductase: MN0502_06940.
  3-Ketopimeloyl-[acp] methyl ester => 3-Hydroxypimeloyl-[acp] methyl ester. 3-Ketopimeloyl-[acp] methyl ester + NADPH + H+ <=> 3-Hydroxypimeloyl-[acp] methyl ester + NADP+ (R10120, EC 1.1.1.100). Catalysed by 3-oxoacyl-[acyl-carrier protein] reductase: MN0502_06940.
  Thiamin monophosphate => Thiamin diphosphate. ATP + Thiamin monophosphate <=> ADP + Thiamin diphosphate (R00617, EC 2.7.4.16). Catalysed by thiamine-monophosphate kinase: thiL (MN0502_19600).
  2-Methoxy-6-all-trans-polyprenyl-1,4-benzoquinol => 5-Methoxy-2-methyl-3-(all-trans-polyprenyl)benzene-1,4-diol. S-Adenosyl-L-methionine + 2-Methoxy-6-all-trans-polyprenyl-1,4-benzoquinol <=> S-Adenosyl-L-homocysteine + 5-Methoxy-2-methyl-3-(all-trans-polyprenyl)benzene-1,4-diol (R09737, EC 2.1.1.201). Catalysed by demethylmenaquinone methyltransferase / 2-methoxy-6-polyprenyl-1,4-benzoquinol methylase: menG.
  Coproporphyrin III => Fe-coproporphyrin III. Fe-coproporphyrin III + 2 H+ <=> Coproporphyrin III + Fe2+ (R11329, EC 4.99.1.9). Catalysed by protoporphyrin/coproporphyrin ferrochelatase: hemH.
  L-Tryptophan => L-Formylkynurenine. L-Tryptophan + Oxygen <=> L-Formylkynurenine (R00678, EC 1.13.11.11). Catalysed by tryptophan 2,3-dioxygenase: kynA (MN0502_29320).
  7,8-Dihydroneopterin => 6-(Hydroxymethyl)-7,8-dihydropterin. 7,8-Dihydroneopterin <=> Glycolaldehyde + 6-(Hydroxymethyl)-7,8-dihydropterin (R03504, EC 4.1.2.25). Catalysed by 7,8-dihydroneopterin aldolase/epimerase/oxygenase: folB (MN0502_00900).
  6-(Hydroxymethyl)-7,8-dihydropterin => Dihydropteroate. 6-(Hydroxymethyl)-7,8-dihydropterin + 4-Aminobenzoate <=> Dihydropteroate + H2O (R03066, EC 2.5.1.15). Catalysed by dihydropteroate synthase: folP (MN0502_00890).
  6-Hydroxymethyl-7,8-dihydropterin diphosphate => Dihydropteroate. 6-Hydroxymethyl-7,8-dihydropterin diphosphate + 4-Aminobenzoate <=> Diphosphate + Dihydropteroate (R03067, EC 2.5.1.15). Catalysed by dihydropteroate synthase: folP.
  D-Glucose 1-phosphate => UDP-glucose. UTP + D-Glucose 1-phosphate <=> Diphosphate + UDP-glucose (R00289, EC 2.7.7.9). Catalysed by UTP--glucose-1-phosphate uridylyltransferase: MN0502_23730.
  beta-D-Glucuronoside => D-Glucuronate. H2O + beta-D-Glucuronoside <=> D-Glucuronate + Alcohol (R01478, EC 3.2.1.31). Catalysed by beta-glucuronidase: uidA (MN0502_31880).
  2-Oxo-3-hydroxy-4-phosphobutanoate <=> O-Phospho-4-hydroxy-L-threonine. O-Phospho-4-hydroxy-L-threonine + 2-Oxoglutarate <=> 2-Oxo-3-hydroxy-4-phosphobutanoate + L-Glutamate (R05085, EC 2.6.1.52). Catalysed by phosphoserine aminotransferase: serC (MN0502_05870).
  Pyridoxine phosphate => Pyridoxal phosphate. Pyridoxine phosphate + Oxygen <=> Hydrogen peroxide + Pyridoxal phosphate (R00278, EC 1.4.3.5). Catalysed by pyridoxamine 5'-phosphate oxidase: pdxH (MN0502_30570).
  Pantetheine 4'-phosphate => Dephospho-CoA. ATP + Pantetheine 4'-phosphate <=> Diphosphate + Dephospho-CoA (R03035, EC 2.7.7.3). Catalysed by pantetheine-phosphate adenylyltransferase: coaD (MN0502_19440).
  Pantothenate => D-4'-Phosphopantothenate. ATP + Pantothenate <=> ADP + D-4'-Phosphopantothenate (R03018, EC 2.7.1.33). Catalysed by type I pantothenate kinase: coaA (MN0502_24800).
  D-Ribose 5-phosphate + D-Glyceraldehyde 3-phosphate + L-Glutamine => Pyridoxal phosphate. D-Ribose 5-phosphate + D-Glyceraldehyde 3-phosphate + L-Glutamine <=> Pyridoxal phosphate + L-Glutamate + 3 H2O + Orthophosphate (R10089, EC 4.3.3.6). Catalysed by pyridoxal 5'-phosphate synthase pdxS subunit: pdxS (MN0502_15250); pyridoxal 5'-phosphate synthase pdxT subunit: pdxT (MN0502_15380).
  Heme => Heme O. Heme + H2O + trans,trans-Farnesyl diphosphate <=> Heme O + Diphosphate (R07411, EC 2.5.1.141). Catalysed by heme o synthase: ctaB (MN0502_16260).
  GTP => 7,8-Dihydroneopterin 3'-triphosphate. GTP + H2O <=> 7,8-Dihydroneopterin 3'-triphosphate + Formate (R00424, EC 3.5.4.16). Catalysed by GTP cyclohydrolase IA: folE (MN0502_00880).
  NAD+ => NADP+. ATP + NAD+ <=> ADP + NADP+ (R00104, EC 2.7.1.23). Catalysed by NAD+ kinase: nadK2 (MN0502_12930).
  Enzyme N6-(dihydrolipoyl)lysine <=> Enzyme N6-(lipoyl)lysine. Enzyme N6-(dihydrolipoyl)lysine + NAD+ <=> Enzyme N6-(lipoyl)lysine + NADH + H+ (R07618, EC 1.8.1.4). Catalysed by dihydrolipoyl dehydrogenase: pdhD (MN0502_13830).
  L-Methionine => S-Adenosyl-L-methionine. Orthophosphate + Diphosphate + S-Adenosyl-L-methionine <=> ATP + L-Methionine + H2O (R00177, EC 2.5.1.6). Catalysed by S-adenosylmethionine synthetase: metK (MN0502_18000).
  Nicotinamide => Nicotinate. Nicotinamide + H2O <=> Nicotinate + Ammonia (R01268, EC 3.5.1.19). Catalysed by nicotinamidase/pyrazinamidase: pncA (MN0502_20850).
  Octanoic acid => [Lipoyl-carrier protein E2]-N6-octanoyl-L-lysine. ATP + Octanoic acid + Lipoyl-carrier protein E2 <=> [Lipoyl-carrier protein E2]-N6-octanoyl-L-lysine + AMP + Diphosphate (R12429, EC 6.3.1.20). Catalysed by lipoate---protein ligase: MN0502_16500.

## Modules complete in this genome
  Adenine ribonucleotide biosynthesis, IMP => ADP,ATP (M00049)
  Pyrimidine ribonucleotide biosynthesis, UMP => UDP/UTP,CDP/CTP (M00052)
  C1-unit interconversion, prokaryotes (M00140)
  Lipoic acid biosynthesis, plants and bacteria, octanoyl-ACP => dihydrolipoyl-E2/H (M00881)
  Pyridoxal phosphate biosynthesis, R5P + glyceraldehyde-3P + glutamine => pyridoxal-P (M00916)
